E. coli iJR904 (bioasp/meneco-pp): tRNA charging
Organism: an organism or community that the file does not name
18 reactions.
The model file names no subsystems; reactions are grouped by the subsystem or pathway that their identifiers have in BiGG, VMH, KEGG or MetaCyc, so a group may be only a fragment of its pathway.

1. Arginyl-tRNA synthetase, EC 6.1.1.19
   arg-L + ATP C10H12N5O13P3 + TRNA(Arg) -> L-Arginyl-tRNA(Arg) + Diphosphate + AMP C10H12N5O7P  (cytosol)

2. Asparaginyl-tRNA synthetase, EC 6.1.1.22
   asn-L + ATP C10H12N5O13P3 + TRNA Asn C10H17O10PR2 -> L-Asparaginyl-tRNA(Asn) + Diphosphate + AMP C10H12N5O7P  (cytosol)

3. Aspartyl-tRNA synthetase, EC 6.1.1.12, 6.1.1.23
   asp-L + ATP C10H12N5O13P3 + TRNA(Asp) -> L-Aspartyl-tRNA(Asp) + Diphosphate + AMP C10H12N5O7P  (cytosol)

4. Cysteinyl-tRNA synthetase, EC 6.1.1.15, 6.1.1.16
   ATP C10H12N5O13P3 + cys-L + TRNA(Cys) -> Diphosphate + AMP C10H12N5O7P + L-Cysteinyl-tRNA(Cys)  (cytosol)

5. Glutaminyl-tRNA synthetase, EC 6.1.1.18
   ATP C10H12N5O13P3 + gln-L + TRNA(Gln) -> L-Glutaminyl-tRNA(Gln) + Diphosphate + AMP C10H12N5O7P  (cytosol)

6. Glycyl-tRNA synthetase, EC 6.1.1.14
   ATP C10H12N5O13P3 + Glycine + TRNA(Gly) -> Glycyl-tRNA(Gly) + Diphosphate + AMP C10H12N5O7P  (cytosol)

7. Histidyl-tRNA synthetase, EC 6.1.1.21
   ATP C10H12N5O13P3 + his-L + TRNA(His) -> L-Histidyl-tRNA(His) + Diphosphate + AMP C10H12N5O7P  (cytosol)

8. Isoleucyl-tRNA synthetase, EC 6.1.1.5
   ATP C10H12N5O13P3 + ile-L + TRNA(Ile) -> Diphosphate + AMP C10H12N5O7P + L-Isoleucyl-tRNA(Ile)  (cytosol)

9. Leucyl-tRNA synthetase, EC 6.1.1.4
   ATP C10H12N5O13P3 + leu-L + TRNA(Leu) -> Diphosphate + L-Leucyl-tRNA(Leu) + AMP C10H12N5O7P  (cytosol)

10. Lysyl-tRNA synthetase, EC 6.1.1.6
   ATP C10H12N5O13P3 + lys-L + TRNA(Lys) -> L-Lysine-tRNA (Lys) + Diphosphate + AMP C10H12N5O7P  (cytosol)

11. Methionyl-tRNA synthetase, EC 6.1.1.10
   ATP C10H12N5O13P3 + met-L + TRNA(Met) -> L-Methionyl-tRNA (Met) + Diphosphate + AMP C10H12N5O7P  (cytosol)

12. Methionyl-tRNA formyltransferase, EC 2.1.2.9
   10-Formyltetrahydrofolate + L-Methionyl-tRNA (Met) -> H+ + N-Formylmethionyl-tRNA + 5,6,7,8-Tetrahydrofolate  (cytosol)

13. Phenylalanyl-tRNA synthetase, EC 6.1.1.20
   ATP C10H12N5O13P3 + phe-L + TRNA(Phe) -> L-Phenylalanyl-tRNA(Phe) + Diphosphate + AMP C10H12N5O7P  (cytosol)

14. Prolyl-tRNA synthetase, EC 6.1.1.15
   ATP C10H12N5O13P3 + pro-L + TRNA(Pro) -> L-Prolyl-tRNA(Pro) + Diphosphate + AMP C10H12N5O7P  (cytosol)

15. Seryl-tRNA synthetase, EC 6.1.1.11
   ATP C10H12N5O13P3 + ser-L + TRNA(Ser) -> L-Seryl-tRNA(Ser) + Diphosphate + AMP C10H12N5O7P  (cytosol)

16. Seryl-tRNA synthetase (selenocystein), EC 6.1.1.11
   ATP C10H12N5O13P3 + ser-L + TRNA(SeCys) -> sertrna(sec) + Diphosphate + AMP C10H12N5O7P  (cytosol)

17. Tryptophanyl-tRNA synthetase, EC 6.1.1.2
   ATP C10H12N5O13P3 + TRNA(Trp) + trp-L -> L-Tryptophanyl-tRNA(Trp) + Diphosphate + AMP C10H12N5O7P  (cytosol)

18. Valyl-tRNA synthetase, EC 6.1.1.9
   ATP C10H12N5O13P3 + TRNA(Val) + val-L -> L-Valyl-tRNA(Val) + Diphosphate + AMP C10H12N5O7P  (cytosol)